GCA_000297775.1 (dienerlab/2026_strain_course): menaquinol-11 biosynthesis
Organism: an organism or community that the file does not name
3 reactions and 1 gene.

1. rxn04674, EC 2.1.1.163
   S-Adenosyl-L-methionine + Demethylphylloquinone -> H+ + S-Adenosyl-homocysteine + Vitamin K1  (cytosol)
   Genes: JH815514_1_283

2. S-adenosylmethione:2-demthylmenaquinole methyltransferase (menaquinone 8), EC 2.1.1.163
   S-Adenosyl-L-methionine + 2-Demethylmenaquinol 8 -> H+ + S-Adenosyl-homocysteine + Menaquinol 8  (cytosol)
   Genes: JH815514_1_283

3. RXN-9220, EC 2.1.1.163
   S-Adenosyl-L-methionine + 2-[(2E,6E,10E,14E,18E)-3,7,11,15,19,23-hexamethyltetracosa-2,6,10,14,18,22-hexaen-1-yl]naphthalene-1,4-diol -> H+ + S-Adenosyl-homocysteine + Menaquinol6  (cytosol)
   Genes: JH815514_1_283